Fatty Acid Degradation in an organism or community that the file does not name
Subsystem of SRR9205702.asm1 (Gibbons-Lab/2021_microbiome_course_data), a genome-scale metabolic model of an organism or community that the file does not name. It holds 5 reactions and 6 genes.
The model file names no subsystems; reactions are grouped by the subsystem or pathway that their identifiers have in BiGG, VMH, KEGG or MetaCyc, so a group may be only a fragment of its pathway.

reaction | equation | compartment | EC | gene rule | PMID
ACOAD1: Acyl-CoA dehydrogenase (butanoyl-CoA) | Crotonoyl-CoA + H+ + NADH => Butanoyl-CoA + NAD+ | cytosol | 1.3.1.44, 1.3.1.9, 1.3.99.2 | k141_56_49 | -
ACOAD2: Acyl-CoA dehydrogenase (hexanoyl-CoA) | H+ + Trans-Hex-2-enoyl-CoA + NADH <=> Hexanoyl-CoA (n-C6:0CoA) + NAD+ | cytosol | 1.3.1.44 | k141_56_49 | -
ACOAD3: Acyl-CoA dehydrogenase (octanoyl-CoA) | NAD+ + Octanoyl-CoA (n-C8:0CoA) <=> H+ + NADH + Trans-Oct-2-enoyl-CoA | cytosol | 1.3.99.3 | k141_56_49 | -
FACOAL140: Fatty acid  CoA ligase  tetradecanoate | ATP + CoA + Tetradecanoate (n-C14:0) => AMP + Diphosphate + Tetradecanoyl-CoA (n-C14:0CoA) | cytosol | - | k141_1_50 or k141_34_73 or k141_62_32 or k141_66_59 or k141_72_223 | -
ACOAD6: Acyl-CoA dehydrogenase (tetradecanoyl-CoA) | NAD+ + Tetradecanoyl-CoA (n-C14:0CoA) <=> H+ + NADH + Trans-Tetradec-2-enoyl-CoA | cytosol | 1.3.99.3 | k141_56_49 | -

Genes: k141_56_49, k141_1_50, k141_34_73, k141_62_32, k141_66_59, k141_72_223